filtered-Reactions.tbl (DriesClose/Validation-PaRMMoSaHN): tetradecanoate biosynthesis (mitochondria)
Organism: an organism or community that the file does not name
37 reactions and 9 genes.

1. (3R)-3-Hydroxybutanoyl-[acyl-carrier-protein] hydro-lyase, EC 4.2.1.59, 4.2.1.58, 4.2.1.60, 4.2.1.61
   (R)-3-Hydroxybutanoyl-[acyl-carrier protein] => H2O + But-2-enoyl-[acyl-carrier protein]  (cytosol)
   Genes: MAHDIM_03190 or MAHDIM_04635

2. 3-hydroxyacyl-[acyl-carrier-protein] dehydratase (n-C4:0), EC 4.2.1.59, 4.2.1.58, 4.2.1.60, 4.2.1.61
   (R)-3-Hydroxyacyl-[acyl-carrier protein] <=> H2O + But-2-enoyl-[acyl-carrier protein]  (cytosol)
   Genes: MAHDIM_03190 or MAHDIM_04635

3. (3R)-3-Hydroxybutanoyl-[acyl-carrier-protein] hydro-lyase, EC 4.2.1.59, 4.2.1.58, 4.2.1.60, 4.2.1.61
   D-3-Hydroxyhexanoyl-[acp] <=> H2O + (2E)-Hexenoyl-[acp]  (cytosol)
   Genes: MAHDIM_03190 or MAHDIM_04390 or MAHDIM_04635

4. Hexanoyl-[acyl-carrier protein]:oxoacyl- and enoyl-reducing and thioester-hydrolysing), EC 1.3.1.10, 1.3.1.104, 1.3.1.39
   H+ + NADPH + (2E)-Hexenoyl-[acp] => NADP + Hexanoyl-ACP  (cytosol)
   Genes: MAHDIM_03195 or MAHDIM_04390

5. hexanoyl-[acyl-carrier protein]:malonyl-[acyl-carrier-protein] C-acyltransferase (decarboxylating), EC 2.3.1.180
   H+ + Hexanoyl-ACP + Malonyl-acyl-carrierprotein- => CO2 + 3-oxooctanoyl-acp + ACP  (cytosol)
   Genes: MAHDIM_04390 or MAHDIM_04605 or MAHDIM_04625

6. (3R)-3-Hydroxypalmitoyl-[acyl-carrier-protein] hydro-lyase, EC 4.2.1.59, 4.2.1.58, 4.2.1.60, 4.2.1.61
   R-3-hydroxypalmitoyl-acyl-carrierprotein- <=> H2O + (2E)-Hexadecenoyl-[acp]  (cytosol)
   Genes: MAHDIM_03190 or MAHDIM_04390 or MAHDIM_04635

7. trans hexadecenoyl-[acp] reductase (NADPH, B-specific), EC 1.3.1.10, 1.3.1.104, 1.3.1.39
   H+ + NADPH + (2E)-Hexadecenoyl-[acp] <=> NADP + Palmitoyl-ACP  (cytosol)
   Genes: MAHDIM_03195

8. 3-oxoacyl-[acyl-carrier-protein] synthase (n-C18:0), EC 2.3.1.179, 2.3.1.41
   H+ + Malonyl-acyl-carrierprotein- + Palmitoyl-ACP => CO2 + ACP + 3-Oxooctadecanoyl-[acyl-carrier protein]  (cytosol)
   Genes: MAHDIM_04625

9. (3R)-3-Hydroxybutanoyl-[acyl-carrier-protein] hydro-lyase, EC 4.2.1.59, 4.2.1.58, 4.2.1.60, 4.2.1.61
   (R)-3-Hydroxydecanoyl-[acyl-carrier protein] <=> H2O + (2E)-Decenoyl-[acp]  (cytosol)
   Genes: MAHDIM_03190 or MAHDIM_04390 or MAHDIM_04635

10. (3R)-3-Hydroxybutanoyl-[acyl-carrier-protein] hydro-lyase, EC 4.2.1.59, 4.2.1.58, 4.2.1.60, 4.2.1.61
   (R)-3-Hydroxyoctanoyl-[acyl-carrier protein] => H2O + (2E)-Octenoyl-[acp]  (cytosol)
   Genes: MAHDIM_03190 or MAHDIM_04390 or MAHDIM_04635

11. Octanoyl-[acyl-carrier protein]:malonyl-CoA C-acyltransferase(decarboxylating, oxoacyl- and enoyl-reducing and thioester-hydrolysing), EC 1.3.1.10, 1.3.1.104, 1.3.1.39
   H+ + NADPH + (2E)-Octenoyl-[acp] => NADP + Octanoyl-ACP  (cytosol)
   Genes: MAHDIM_03195 or MAHDIM_04390

12. Octanoyl-[acyl-carrier protein]:malonyl-[acyl-carrier-protein] C-acyltransferase (decarboxylating), EC 2.3.1.180
   H+ + Octanoyl-ACP + Malonyl-acyl-carrierprotein- => CO2 + 3-oxodecanoyl-acp + ACP  (cytosol)
   Genes: MAHDIM_04390 or MAHDIM_04605 or MAHDIM_04625

13. (3R)-3-Hydroxypalmitoyl-[acyl-carrier-protein] hydro-lyase, EC 4.2.1.59, 4.2.1.58, 4.2.1.60, 4.2.1.61
   HMA <=> H2O + (2E)-Tetradecenoyl-[acp]  (cytosol)
   Genes: MAHDIM_03190 or MAHDIM_04390 or MAHDIM_04635

14. Tetradecanoyl-[acyl-carrier protein]:malonyl-[acyl-carrier-protein] C-acyltransferase (decarboxylating), EC 2.3.1.180
   H+ + Myristoyl-ACP + Malonyl-acyl-carrierprotein- => CO2 + 3-oxohexadecanoyl-acp + ACP  (cytosol)
   Genes: MAHDIM_04390 or MAHDIM_04605 or MAHDIM_04625

15. butyryl-[acyl-carrier protein]:malonyl-[acyl-carrier-protein] C-acyltransferase (decarboxylating), EC 2.3.1.180
   H+ + Butyryl-ACP + Malonyl-acyl-carrierprotein- => CO2 + 3-Oxohexanoyl-[acp] + ACP  (cytosol)
   Genes: MAHDIM_04390 or MAHDIM_04605 or MAHDIM_04625

16. Decanoyl-[acyl-carrier protein]:malonyl-[acyl-carrier-protein] C-acyltransferase (decarboxylating), EC 2.3.1.180
   H+ + Decanoyl-ACP + Malonyl-acyl-carrierprotein- => CO2 + 3-oxododecanoyl-acp + ACP  (cytosol)
   Genes: MAHDIM_04390 or MAHDIM_04605 or MAHDIM_04625

17. Dodecanoyl-[acyl-carrier protein]: malonyl-CoA C-acyltransferase(decarboxylating, oxoacyl- and enoyl-reducing and thioester-hydrolysing), EC 1.3.1.10, 1.3.1.104, 1.3.1.39
   H+ + NADPH + (2E)-Dodecenoyl-[acp] => NADP + Dodecanoyl-ACP  (cytosol)
   Genes: MAHDIM_03195 or MAHDIM_04390

18. dodecanoyl-[acyl-carrier-protein]:malonyl-[acyl-carrier-protein] C-acyltransferase (decarboxylating), EC 2.3.1.180
   H+ + Dodecanoyl-ACP + Malonyl-acyl-carrierprotein- => CO2 + 3-oxotetradecanoyl-acp + ACP  (cytosol)
   Genes: MAHDIM_04390 or MAHDIM_04605 or MAHDIM_04625

19. Dodecanoyl-[acyl-carrier-protein] hydrolase, EC 3.1.2.21
   H2O + Dodecanoyl-ACP => H+ + ACP + ddca  (cytosol)
   Genes: MAHDIM_00285 or MAHDIM_04885 or MAHDIM_05000

20. Acyl-[acyl-carrier protein]:NADP+ oxidoreductase (A-specific), EC 1.3.1.10, 1.3.1.104, 1.3.1.39
   H+ + NADPH + trans-2,3-Dehydroacyl-[acyl-carrier protein] => NADP + Acyl-[acyl-carrier protein]  (cytosol)
   Genes: MAHDIM_03195

21. (3R)-3-Hydroxypalmitoyl-[acyl-carrier protein] hydro-lyase, EC 4.2.1.59, 4.2.1.58, 4.2.1.60, 4.2.1.61
   R-3-hydroxypalmitoyl-acyl-carrierprotein- <=> H2O + 2-Hexadecenoyl-[acyl-carrier protein]  (cytosol)
   Genes: MAHDIM_03190 or MAHDIM_04635

22. 3-hydroxyacyl-[acyl-carrier-protein] dehydratase (n-C12:1), EC 4.2.1.59, 4.2.1.58, 4.2.1.60, 4.2.1.61
   (R)-3-hydroxy-cis-dodec-5-enoyl-[acyl-carrier protein] => H2O + trans-3-cis-5-dodecenoyl-[acyl-carrier protein]  (cytosol)
   Genes: MAHDIM_03190 or MAHDIM_04635

23. 3-hydroxyacyl-[acyl-carrier-protein] dehydratase (n-C14:1), EC 4.2.1.59, 4.2.1.58, 4.2.1.60, 4.2.1.61
   (R)-3-hydroxy-cis-myristol-7-eoyl-[acyl-carrier protein] => H2O + trans-3-cis-7-myristoleoyl-[acyl-carrier protein]  (cytosol)
   Genes: MAHDIM_03190 or MAHDIM_04635

24. 3-hydroxyacyl-[acyl-carrier-protein] dehydratase (n-C16:1), EC 4.2.1.59, 4.2.1.58, 4.2.1.60, 4.2.1.61
   (R)-3-hydroxy-cis-palm-9-eoyl-[acyl-carrier protein] => H2O + trans-3-cis-9-palmitoleoyl-[acyl-carrier protein]  (cytosol)
   Genes: MAHDIM_03190 or MAHDIM_04635

25. 3-hydroxyacyl-[acyl-carrier-protein] dehydratase (n-C18:0), EC 4.2.1.59, 4.2.1.58, 4.2.1.60, 4.2.1.61
   R-3-Hydroxyoctadecanoyl-acyl-carrierprotein- => H2O + trans-octadec-2-enoyl-[acyl-carrier protein]  (cytosol)
   Genes: MAHDIM_03190 or MAHDIM_04635

26. 3-hydroxyacyl-[acyl-carrier-protein] dehydratase (n-C18:1), EC 4.2.1.59, 4.2.1.58, 4.2.1.60, 4.2.1.61
   (R)-3-hydroxy-cis-vacc-11-enoyl-[acyl-carrier protein] => H2O + trans-3-cis-11-vacceoyl-[acyl-carrier protein]  (cytosol)
   Genes: MAHDIM_03190 or MAHDIM_04635

27. 3-oxoacyl-[acyl-carrier-protein] synthase (n-C12:1), EC 2.3.1.179, 2.3.1.41
   H+ + Malonyl-acyl-carrierprotein- + cis-dec-3-enoyl-[acyl-carrier protein] => CO2 + ACP + 3-oxo-cis-dodec-5-enoyl-[acyl-carrier protein]  (cytosol)
   Genes: MAHDIM_04625

28. 3-oxoacyl-[acyl-carrier-protein] synthase (n-C14:1), EC 2.3.1.179, 2.3.1.41
   H+ + Malonyl-acyl-carrierprotein- + cis-dodec-5-enoyl-[acyl-carrier protein] => CO2 + ACP + 3-oxo-cis-myristol-7-eoyl-[acyl-carrier protein]  (cytosol)
   Genes: MAHDIM_04625

29. 3-oxoacyl-[acyl-carrier-protein] synthase (n-C16:1), EC 2.3.1.179, 2.3.1.41
   H+ + Malonyl-acyl-carrierprotein- + Tetradecenoyl-ACP => CO2 + ACP + 3-oxo-cis-palm-9-eoyl-[acyl-carrier protein]  (cytosol)
   Genes: MAHDIM_04625

30. 3-oxoacyl-[acyl-carrier-protein] synthase (n-C18:1), EC 2.3.1.179, 2.3.1.41
   H+ + Malonyl-acyl-carrierprotein- + Hexadecenoyl-ACP => CO2 + ACP + 3-oxo-cis-vacc-11-enoyl-[acyl-carrier protein]  (cytosol)
   Genes: MAHDIM_04625

31. b-ketoacyl synthetase (Iso-C14:0), EC 2.3.1.179, 2.3.1.41
   12 H+ + 8 NADPH + 4 Malonyl-acyl-carrierprotein- + Iso-C6:0 ACP => 4 H2O + 4 CO2 + 8 NADP + 4 ACP + Iso-C14:0 ACP  (cytosol)
   Genes: MAHDIM_04625

32. b-ketoacyl synthetase (Iso-C15:0), EC 2.3.1.179, 2.3.1.41
   12 H+ + 8 NADPH + 4 Malonyl-acyl-carrierprotein- + Iso-C7:0 ACP => 4 H2O + 4 CO2 + 8 NADP + 4 ACP + iso-C15:0 ACP  (cytosol)
   Genes: MAHDIM_04625

33. b-ketoacyl synthetase (C15:0), EC 2.3.1.179, 2.3.1.41
   15 H+ + 10 NADPH + 5 Malonyl-acyl-carrierprotein- + Fatty Acid (n-C5:0 ACP) => 5 H2O + 5 CO2 + 10 NADP + 5 ACP + pentadecanoyl-ACP (n-C15:0ACP)  (cytosol)
   Genes: MAHDIM_04625

34. b-ketoacyl synthetase (Iso-C16:0), EC 2.3.1.179, 2.3.1.41
   15 H+ + 10 NADPH + 5 Malonyl-acyl-carrierprotein- + Iso-C6:0 ACP => 5 H2O + 5 CO2 + 10 NADP + 5 ACP + Iso-C16:0 ACP  (cytosol)
   Genes: MAHDIM_04625

35. b-ketoacyl synthetase (C17:0), EC 2.3.1.179, 2.3.1.41
   18 H+ + 12 NADPH + 6 Malonyl-acyl-carrierprotein- + Fatty Acid (n-C5:0 ACP) => 6 H2O + 6 CO2 + 12 NADP + 6 ACP + heptadecanoyl-ACP (n-C17:0ACP)  (cytosol)
   Genes: MAHDIM_04625

36. MALONYL-ACPDECARBOX-RXN, EC 2.3.1.179, 2.3.1.41
   H+ + Malonyl-acyl-carrierprotein- => CO2 + Acetyl-ACP  (cytosol)
   Genes: MAHDIM_04625

37. Acyl-[acyl-carrier-protein]:malonyl-[acyl-carrier-protein] C-acyltransferase (decarboxylating), EC 2.3.1.180
   H+ + Malonyl-acyl-carrierprotein- + Acetyl-ACP => CO2 + Acetoacetyl-ACP + ACP  (cytosol)
   Genes: MAHDIM_04390 or MAHDIM_04605 or MAHDIM_04625

Genes: MAHDIM_03190, MAHDIM_04635, MAHDIM_04390, MAHDIM_04605, MAHDIM_04625, MAHDIM_03195, MAHDIM_00285, MAHDIM_04885, MAHDIM_05000